Leptolyngbya_sp.O-77 (paromita98/RECONSTRUCTION-OF-GENOME-SCALE-METABOLIC-MODEL): allantoin degradation to ureidoglycolate I (urea producing)
Organism: an organism or community that the file does not name
3 reactions and 1 gene.

1. Allantoin amidohydrolase (rxn01748_c0), EC 3.5.2.5
   H2O + Allantoin -> Allantoate  (cytosol)
   Genes: NZ_AP017367_1_5195783_5197156

2. Allantoin amidohydrolase (rxn15333_c0), EC 3.5.2.5
   H2O + (R)-Allantoin -> Allantoate  (cytosol)
   Genes: NZ_AP017367_1_5195783_5197156

3. (S)(+)-Allantoin amidohydrolase (rxn15334_c0), EC 3.5.2.5
   H2O + (S)-(+)-allantoin -> Allantoate  (cytosol)
   Genes: NZ_AP017367_1_5195783_5197156